Citrate cycle (TCA cycle) - Sulfitobacter sp. OXR-159
KEGG pathway sulq00020
Organism: Sulfitobacter sp. OXR-159 (Prokaryotes > Bacteria > Alphaproteobacteria > Sulfitobacter)
Genes are placed on KEGG's reference pathway by orthology. The organism may not use every step.
Only part of this genome's gene assignments is listed here.
Class: Metabolism > Carbohydrate metabolism

The citrate cycle (TCA cycle, Krebs cycle) is an important aerobic pathway for the final steps of the oxidation of carbohydrates and fatty acids. The cycle starts with acetyl-CoA, the activated form of acetate, derived from glycolysis and pyruvate oxidation for carbohydrates and from beta oxidation of fatty acids. The two-carbon acetyl group in acetyl-CoA is transferred to the four-carbon compound of oxaloacetate to form the six-carbon compound of citrate. In a series of reactions two carbons in citrate are oxidized to CO2 and the reaction pathway supplies NADH for use in the oxidative phosphorylation and other metabolic processes. The pathway also supplies important precursor metabolites including 2-oxoglutarate. At the end of the cycle the remaining four-carbon part is transformed back to oxaloacetate. According to the genome sequence data, many organisms seem to lack genes for the full cycle, but contain genes for specific segments.

## Citrate cycle, first carbon oxidation, oxaloacetate => 2-oxoglutarate (module M00010, complete in this genome)
1) Oxaloacetate + Acetyl-CoA <=> Citrate. Reaction R00351.
2) Citrate <=> Isocitrate. Reaction R01325 then R01900 or R01324.
3) Isocitrate => 2-Oxoglutarate. Isocitrate + NADP+ <=> Oxalosuccinate + NADPH + H+ (R01899, EC 1.1.1.42). Catalysed by isocitrate dehydrogenase: T8A63_08335. Then: Oxalosuccinate <=> 2-Oxoglutarate + CO2 (R00268, EC 1.1.1.42). Catalysed by isocitrate dehydrogenase: T8A63_08335. Alternatively: Isocitrate + NADP+ <=> 2-Oxoglutarate + CO2 + NADPH + H+ (R00267, EC 1.1.1.42). Catalysed by isocitrate dehydrogenase: T8A63_08335.

## Citrate cycle (TCA cycle, Krebs cycle) (module M00009, partly present)
1) Acetyl-CoA + Oxaloacetate <=> Citrate. Reaction R00351.
2) Citrate <=> Isocitrate. Reaction R01325 then R01900 or R01324.
3) Isocitrate => 2-Oxoglutarate. Reaction R01899 (T8A63_08335), as in step 3 of module M00010. Then: Reaction R00268 (T8A63_08335), as in step 3 of module M00010. Alternatively: Reaction R00267 (T8A63_08335), as in step 3 of module M00010.
4) 2-Oxoglutarate + Enzyme N6-(lipoyl)lysine => [Dihydrolipoyllysine-residue succinyltransferase] S-succinyldihydrolipoyllysine. Reaction R00621 then R03316 or R01700.
5) [Dihydrolipoyllysine-residue succinyltransferase] S-succinyldihydrolipoyllysine <=> Succinyl-CoA + Enzyme N6-(dihydrolipoyl)lysine. Reaction R02570.
6) Enzyme N6-(dihydrolipoyl)lysine <=> Enzyme N6-(lipoyl)lysine. Enzyme N6-(dihydrolipoyl)lysine + NAD+ <=> Enzyme N6-(lipoyl)lysine + NADH + H+ (R07618, EC 1.8.1.4). Catalysed by dihydrolipoyl dehydrogenase: lpdA (T8A63_10250), lpdA (T8A63_13875).
7) Succinyl-CoA <=> Succinate. ATP + Succinate + CoA <=> ADP + Orthophosphate + Succinyl-CoA (R00405, EC 6.2.1.5). Catalysed by succinyl-CoA synthetase alpha subunit: sucD (T8A63_13835); succinyl-CoA synthetase beta subunit: sucC (T8A63_13820).
8) Succinate <=> Fumarate. Quinone + Succinate <=> Hydroquinone + Fumarate (R02164, EC 1.3.5.1). Catalysed by succinate dehydrogenase flavoprotein subunit: sdhA (T8A63_13770).
9) Fumarate <=> (S)-Malate. (S)-Malate <=> Fumarate + H2O (R01082, EC 4.2.1.2). Catalysed by fumarate hydratase, class II: fumC (T8A63_09180).
10) (S)-Malate <=> Oxaloacetate. (S)-Malate + NAD+ <=> Oxaloacetate + NADH + H+ (R00342, EC 1.1.1.37). Catalysed by malate dehydrogenase: mdh (T8A63_13785).

## Further reactions
Pyruvate + Thiamin diphosphate => 2-(alpha-Hydroxyethyl)thiamine diphosphate. Pyruvate + Thiamin diphosphate <=> 2-(alpha-Hydroxyethyl)thiamine diphosphate + CO2 (R00014, EC 1.2.4.1). Catalysed by pyruvate dehydrogenase E1 component subunit alpha: pdhA (T8A63_10320); pyruvate dehydrogenase E1 component subunit beta: T8A63_10330.
2-(alpha-Hydroxyethyl)thiamine diphosphate + Enzyme N6-(lipoyl)lysine <=> [Dihydrolipoyllysine-residue acetyltransferase] S-acetyldihydrolipoyllysine + Thiamin diphosphate (R03270, EC 1.2.4.1). Catalysed by pyruvate dehydrogenase E1 component subunit alpha: pdhA; pyruvate dehydrogenase E1 component subunit beta: T8A63_10330.
Pyruvate => Oxaloacetate. ATP + Pyruvate + HCO3- <=> ADP + Orthophosphate + Oxaloacetate (R00344, EC 6.4.1.1). Catalysed by pyruvate carboxylase: T8A63_05550.

## Modules complete in this genome
Citrate cycle, first carbon oxidation, oxaloacetate => 2-oxoglutarate (M00010)
